acrylate degradation in an organism or community that the file does not name
Subsystem of GCA_000026225.1 (dienerlab/2026_strain_course), a genome-scale metabolic model of an organism or community that the file does not name. It holds 8 reactions and 8 genes.

- NAD + CoA + 3-Oxopropanoate -> CO2 + NADH + Acetyl-CoA in the cytosol. 3-Oxopropanoate:NAD+ oxidoreductase (decarboxylating, CoA-acetylating) (EC 1.2.1.18), encoded by CU928158_2_1428 or CU928158_2_1459 or CU928158_2_1518 or CU928158_2_382.
- NADP + CoA + 3-Oxopropanoate -> CO2 + NADPH + Acetyl-CoA in the cytosol. 3-Oxopropanoate:NADP+ oxidoreductase (decarboxylating, CoA-acetylating) (EC 1.2.1.18), encoded by CU928158_2_1428 or CU928158_2_1459 or CU928158_2_1518 or CU928158_2_382.
- NADP + CoA + 3-Oxopropanoate <-> H+ + NADPH + Malonyl-CoA in the cytosol. 3-oxopropanoate:NADP+ oxidoreductase (CoA-malonylating) (EC 1.2.1.18), encoded by CU928158_2_1428 or CU928158_2_1459 or CU928158_2_1518 or CU928158_2_382.
- 3-Hydroxypropanoyl-CoA <-> H2O + Acrylyl-CoA in the cytosol. 3-Hydroxypropionyl-CoA hydro-lyase (EC 4.2.1.17), encoded by CU928158_2_1508 or CU928158_2_1509 or CU928158_2_3448 or CU928158_2_760.
- H2O + 3-Hydroxypropanoyl-CoA -> 2 H+ + CoA + Hydracrylic acid in the cytosol. rxn02261 (EC 3.1.2.4), encoded by CU928158_2_1509.
- H2O + 3-Hydroxyisobutyryl-CoA -> 2 H+ + CoA + 3-Hydroxyisobutyrate in the cytosol. 3-Hydroxy-2-methylpropanoyl-CoA hydrolase (EC 3.1.2.4), encoded by CU928158_2_1509.
- H2O + (S)-3-Hydroxyisobutyryl-CoA -> H+ + CoA + 3-Hydroxyisobutyrate in the cytosol. (S)-3-Hydroxyisobutyryl-CoA hydrolase (EC 3.1.2.4), encoded by CU928158_2_1509.
- H2O + 3-Hydroxyisobutyryl-CoA -> 2 H+ + CoA + (2R)-3-hydroxy-2-methylpropanoate in the cytosol. 3-Hydroxy-2-methylpropanoyl-CoA hydrolase (EC 3.1.2.4), encoded by CU928158_2_1509.